Lysine biosynthesis - Thauera humireducens SgZ-1
KEGG pathway thu00300
Organism: Thauera humireducens SgZ-1 (Prokaryotes > Bacteria > Betaproteobacteria > Thauera)
Genes are placed on KEGG's reference pathway by orthology. The organism may not use every step.
Class: Metabolism > Amino acid metabolism

Lysine biosynthesis, succinyl-DAP pathway, aspartate => lysine (module M00016, complete in this genome):
1. L-Aspartate => 4-Phospho-L-aspartate. ATP + L-Aspartate <=> ADP + 4-Phospho-L-aspartate (R00480, EC 2.7.2.4). Catalysed by aspartate kinase: AC731_015875.
2. 4-Phospho-L-aspartate => L-Aspartate 4-semialdehyde. L-Aspartate 4-semialdehyde + Orthophosphate + NADP+ <=> 4-Phospho-L-aspartate + NADPH + H+ (R02291, EC 1.2.1.11). Catalysed by aspartate-semialdehyde dehydrogenase: AC731_000725.
3. L-Aspartate 4-semialdehyde => (2S,4S)-4-Hydroxy-2,3,4,5-tetrahydrodipicolinate. L-Aspartate 4-semialdehyde + Pyruvate <=> (2S,4S)-4-Hydroxy-2,3,4,5-tetrahydrodipicolinate + H2O (R10147, EC 4.3.3.7). Catalysed by 4-hydroxy-tetrahydrodipicolinate synthase: AC731_001010.
4. (2S,4S)-4-Hydroxy-2,3,4,5-tetrahydrodipicolinate => 2,3,4,5-Tetrahydrodipicolinate. 2,3,4,5-Tetrahydrodipicolinate + NAD+ + H2O <=> (2S,4S)-4-Hydroxy-2,3,4,5-tetrahydrodipicolinate + NADH + H+ (R04198, EC 1.17.1.8). Catalysed by 4-hydroxy-tetrahydrodipicolinate reductase: AC731_002010. Alternatively: 2,3,4,5-Tetrahydrodipicolinate + NADP+ + H2O <=> (2S,4S)-4-Hydroxy-2,3,4,5-tetrahydrodipicolinate + NADPH + H+ (R04199, EC 1.17.1.8). Catalysed by 4-hydroxy-tetrahydrodipicolinate reductase: AC731_002010.
5. 2,3,4,5-Tetrahydrodipicolinate => N-Succinyl-2-L-amino-6-oxoheptanedioate. Succinyl-CoA + 2,3,4,5-Tetrahydrodipicolinate + H2O <=> CoA + N-Succinyl-2-L-amino-6-oxoheptanedioate (R04365, EC 2.3.1.117). Catalysed by 2,3,4,5-tetrahydropyridine-2,6-dicarboxylate N-succinyltransferase: AC731_005160.
6. N-Succinyl-2-L-amino-6-oxoheptanedioate <=> N-Succinyl-LL-2,6-diaminoheptanedioate. N-Succinyl-LL-2,6-diaminoheptanedioate + 2-Oxoglutarate <=> N-Succinyl-2-L-amino-6-oxoheptanedioate + L-Glutamate (R04475, EC 2.6.1.17). Catalysed by acetylornithine/N-succinyldiaminopimelate aminotransferase: AC731_003870; N-succinyldiaminopimelate aminotransferase: AC731_005155.
7. N-Succinyl-LL-2,6-diaminoheptanedioate => LL-2,6-Diaminoheptanedioate. N-Succinyl-LL-2,6-diaminoheptanedioate + H2O <=> Succinate + LL-2,6-Diaminoheptanedioate (R02734, EC 3.5.1.18). Catalysed by succinyl-diaminopimelate desuccinylase: AC731_005170.
8. LL-2,6-Diaminoheptanedioate <=> meso-2,6-Diaminoheptanedioate (R02735, EC 5.1.1.7). Catalysed by diaminopimelate epimerase: AC731_013390.
9. meso-2,6-Diaminoheptanedioate => L-Lysine. meso-2,6-Diaminoheptanedioate <=> L-Lysine + CO2 (R00451, EC 4.1.1.20). Catalysed by diaminopimelate decarboxylase: AC731_011145, AC731_017530.

Further reactions:
* 2-Oxoadipate <=> L-2-Aminoadipate. L-2-Aminoadipate + 2-Oxoglutarate <=> 2-Oxoadipate + L-Glutamate (R01939, EC 2.6.1.39). Catalysed by 2-aminoadipate transaminase: AC731_005740.
* L-2-Amino-6-oxoheptanedioate <=> meso-2,6-Diaminoheptanedioate. meso-2,6-Diaminoheptanedioate + NADP+ + H2O <=> L-2-Amino-6-oxoheptanedioate + Ammonia + NADPH + H+ (R02755, EC 1.4.1.16). Catalysed by diaminopimelate dehydrogenase: AC731_001535.
* meso-2,6-Diaminoheptanedioate => UDP-N-acetylmuramoyl-L-alanyl-gamma-D-glutamyl-meso-2,6-diaminopimelate. ATP + UDP-N-acetylmuramoyl-L-alanyl-D-glutamate + meso-2,6-Diaminoheptanedioate <=> ADP + Orthophosphate + UDP-N-acetylmuramoyl-L-alanyl-gamma-D-glutamyl-meso-2,6-diaminopimelate (R02788, EC 6.3.2.13). Catalysed by UDP-N-acetylmuramoyl-L-alanyl-D-glutamate--2,6-diaminopimelate ligase: AC731_018510.
* UDP-N-acetylmuramoyl-L-alanyl-gamma-D-glutamyl-meso-2,6-diaminopimelate => UDP-N-acetylmuramoyl-L-alanyl-D-glutamyl-6-carboxy-L-lysyl-D-alanyl-D-alanine. ATP + UDP-N-acetylmuramoyl-L-alanyl-gamma-D-glutamyl-meso-2,6-diaminopimelate + D-Alanyl-D-alanine <=> ADP + Orthophosphate + UDP-N-acetylmuramoyl-L-alanyl-D-glutamyl-6-carboxy-L-lysyl-D-alanyl-D-alanine (R04617, EC 6.3.2.10). Catalysed by UDP-N-acetylmuramoyl-tripeptide--D-alanyl-D-alanine ligase: AC731_011185, AC731_018515.
* L-Homoserine <=> L-Aspartate 4-semialdehyde. L-Homoserine + NAD+ <=> L-Aspartate 4-semialdehyde + NADH + H+ (R01773, EC 1.1.1.3). Catalysed by homoserine dehydrogenase: AC731_006140.
* L-Homoserine <=> L-Aspartate 4-semialdehyde. L-Homoserine + NADP+ <=> L-Aspartate 4-semialdehyde + NADPH + H+ (R01775, EC 1.1.1.3). Catalysed by homoserine dehydrogenase: AC731_006140.

Compounds on the reference map, across all species:
Acetyl-CoA; 2-Oxoglutarate; L-Lysine; L-Aspartate; L-Homoserine; 2-Oxoadipate; L-Aspartate 4-semialdehyde; N6-(L-1,3-Dicarboxypropyl)-L-lysine; LL-2,6-Diaminoheptanedioate; meso-2,6-Diaminoheptanedioate; L-2-Aminoadipate; (R)-2-Hydroxybutane-1,2,4-tricarboxylate; 4-Phospho-L-aspartate; L-2-Amino-6-oxoheptanedioate; 2,3,4,5-Tetrahydrodipicolinate; (Z)-But-1-ene-1,2,4-tricarboxylate; L-2-Aminoadipate 6-semialdehyde; N6-Acetyl-LL-2,6-diaminoheptanedioate; N-Succinyl-LL-2,6-diaminoheptanedioate; N-Succinyl-2-L-amino-6-oxoheptanedioate; UDP-N-acetylmuramoyl-L-alanyl-gamma-D-glutamyl-meso-2,6-diaminopimelate; UDP-N-acetylmuramoyl-L-alanyl-D-glutamyl-6-carboxy-L-lysyl-D-alanyl-D-alanine; alpha-Aminoadipoyl-S-acyl enzyme; N-Acetyl-L-2-amino-6-oxopimelate; L-2-Aminoadipate adenylate; Homoisocitrate; L-Pyrrolysine; LysW-gamma-L-alpha-aminoadipate; LysW-gamma-L-alpha-aminoadipyl 6-phosphate; LysW-gamma-L-alpha-aminoadipate 6-semialdehyde; LysW-gamma-L-lysine; (2S,4S)-4-Hydroxy-2,3,4,5-tetrahydrodipicolinate; (2R,3R)-3-Methylornithine; (2R,3R)-3-Methylornithinyl-N6-lysine; (2R,3R)-3-Methylglutamyl-5-semialdehyde-N6-lysine

Modules complete in this genome:
* Lysine biosynthesis, DAP dehydrogenase pathway, aspartate => lysine (M00526)
* Lysine biosynthesis, succinyl-DAP pathway, aspartate => lysine (M00016)

Related pathways:
* Glycolysis / Gluconeogenesis; Citrate cycle (TCA cycle); Alanine, aspartate and glutamate metabolism; Glycine, serine and threonine metabolism; Lysine degradation; Peptidoglycan biosynthesis; Pyruvate metabolism
